Glycerophospholipid metabolism in Chryseobacterium solincola DSM 22468
Subsystem of EMBL GEMs Chryseobacterium solincola DSM 22468, a genome-scale metabolic model of Chryseobacterium solincola DSM 22468. It holds 75 reactions and 9 genes.
The model file names no subsystems; reactions are grouped by the subsystem or pathway that their identifiers have in BiGG, VMH, KEGG or MetaCyc, so a group may be only a fragment of its pathway.

reaction | equation | compartment | EC | gene rule | PMID
2-acyl-glycerophospho-glycerol acyltransferase (n-C12:0) | 2-Acyl-sn-glycero-3-phosphoglycerol (n-C12:0) + ATP + Dodecanoate (n-C12:0) => AMP + Phosphatidylglycerol (didodecanoyl, n-C12:0) + Diphosphate | cytosol | - | - | -
Diacylglycerol kinase (n-C12:0) | 1,2-Diacyl-sn-glycerol (didodecanoyl, n-C12:0) + ATP => ADP + H+ + 1,2-didodecanoyl-sn-glycerol 3-phosphate | cytosol | - | WP_039345157.1 | -
CDP-diacylglycerol synthetase (n-C12:0) | CTP + H+ + 1,2-didodecanoyl-sn-glycerol 3-phosphate => CDP-1,2-didodecanoylglycerol + Diphosphate | cytosol | 2.7.7.41 | WP_039341226.1 | -
Phosphatidylserine syntase (n-C12:0) | CDP-1,2-didodecanoylglycerol + L-Serine => CMP + H+ + Phosphatidylserine (didodecanoyl, n-C12:0) | cytosol | 2.7.8.8 | WP_039345520.1 | -
Phosphatidylserine decarboxylase (n-C12:0) | H+ + Phosphatidylserine (didodecanoyl, n-C12:0) => CO2 + Phosphatidylethanolamine (didodecanoyl, n-C12:0) | cytosol | 4.1.1.65 | WP_039340869.1 or WP_084060823.1 | -
Diacylglycerol kinase (n-C14:0) | 1,2-Diacyl-sn-glycerol (ditetradecanoyl, n-C14:0) + ATP => ADP + H+ + 1,2-ditetradecanoyl-sn-glycerol 3-phosphate | cytosol | - | WP_039345157.1 | -
CDP-diacylglycerol synthetase (n-C14:0) | CTP + H+ + 1,2-ditetradecanoyl-sn-glycerol 3-phosphate => CDP-1,2-ditetradecanoylglycerol + Diphosphate | cytosol | 2.7.7.41 | WP_039341226.1 | -
Phosphatidylglycerol synthase (n-C14:0) | CDP-1,2-ditetradecanoylglycerol + Glycerol 3-phosphate => CMP + H+ + Phosphatidylglycerophosphate (ditetradecanoyl, n-C14:0) | cytosol | - | - | -
Phosphatidylglycerol phosphate phosphatase (n-C14:0) | H2O + Phosphatidylglycerophosphate (ditetradecanoyl, n-C14:0) => Phosphatidylglycerol (ditetradecanoyl, n-C14:0) + Phosphate | cytosol | - | - | -
Phosphatidylserine syntase (n-C14:0) | CDP-1,2-ditetradecanoylglycerol + L-Serine => CMP + H+ + Phosphatidylserine (ditetradecanoyl, n-C14:0) | cytosol | - | WP_039345520.1 | -
Phosphatidylserine decarboxylase (n-C14:0) | H+ + Phosphatidylserine (ditetradecanoyl, n-C14:0) => CO2 + Phosphatidylethanolamine (ditetradecanoyl, n-C14:0) | cytosol | - | WP_039340869.1 or WP_084060823.1 | -
Diacylglycerol kinase (n-C14:1) | 1,2-Diacyl-sn-glycerol (ditetradec-7-enoyl, n-C14:1) + ATP => ADP + H+ + 1,2-ditetradec-7-enoyl-sn-glycerol 3-phosphate | cytosol | - | WP_039345157.1 | -
CDP-diacylglycerol synthetase (n-C14:1) | CTP + H+ + 1,2-ditetradec-7-enoyl-sn-glycerol 3-phosphate => CDP-1,2-ditetradec-7-enoylglycerol + Diphosphate | cytosol | 2.7.7.41 | - | -
Phosphatidylserine syntase (n-C14:1) | CDP-1,2-ditetradec-7-enoylglycerol + L-Serine => CMP + H+ + Phosphatidylserine (ditetradec-7-enoyl, n-C14:1) | cytosol | - | WP_039345520.1 | -
Phosphatidylserine decarboxylase (n-C14:1) | H+ + Phosphatidylserine (ditetradec-7-enoyl, n-C14:1) => CO2 + Phosphatidylethanolamine (ditetradec-7-enoyl, n-C14:1) | cytosol | - | WP_039340869.1 | -
Diacylglycerol kinase (n-C16:0) | 1,2-Diacyl-sn-glycerol (dihexadecanoyl, n-C16:0) + ATP => ADP + H+ + 1,2-dihexadecanoyl-sn-glycerol 3-phosphate | cytosol | 2.7.1.107 | WP_039345157.1 | -
CDP-diacylglycerol synthetase (n-C16:0) | CTP + H+ + 1,2-dihexadecanoyl-sn-glycerol 3-phosphate => CDP-1,2-dihexadecanoylglycerol + Diphosphate | cytosol | 2.7.7.41 | WP_039341226.1 | -
Phosphatidylserine syntase (n-C16:0) | CDP-1,2-dihexadecanoylglycerol + L-Serine => CMP + H+ + Phosphatidylserine (dihexadecanoyl, n-C16:0) | cytosol | 2.7.8.8 | WP_039345520.1 | -
Phosphatidylserine decarboxylase (n-C16:0) | H+ + Phosphatidylserine (dihexadecanoyl, n-C16:0) => CO2 + Phosphatidylethanolamine (dihexadecanoyl, n-C16:0) | cytosol | 4.1.1.65 | WP_039340869.1 or WP_084060823.1 | -
Diacylglycerol kinase (n-C16:1) | 1,2-Diacyl-sn-glycerol (dihexadec-9-enoyl, n-C16:1) + ATP => ADP + H+ + 1,2-dihexadec-9-enoyl-sn-glycerol 3-phosphate | cytosol | - | WP_039345157.1 | -
CDP-diacylglycerol synthetase (n-C16:1) | CTP + H+ + 1,2-dihexadec-9-enoyl-sn-glycerol 3-phosphate => CDP-1,2-dihexadec-9-enoylglycerol + Diphosphate | cytosol | 2.7.7.41 | WP_039341226.1 | -
Phosphatidylserine syntase (n-C16:1) | CDP-1,2-dihexadec-9-enoylglycerol + L-Serine => CMP + H+ + Phosphatidylserine (dihexadec-9-enoyl, n-C16:1) | cytosol | 2.7.8.8 | WP_039345520.1 | -
Phosphatidylserine decarboxylase (n-C16:1) | H+ + Phosphatidylserine (dihexadec-9-enoyl, n-C16:1) => CO2 + Phosphatidylethanolamine (dihexadec-9enoyl, n-C16:1) | cytosol | 4.1.1.65 | WP_039340869.1 or WP_084060823.1 | -
Diacylglycerol kinase (n-C18:0) | 1,2-Diacyl-sn-glycerol (dioctadecanoyl, n-C18:0) + ATP => ADP + H+ + 1,2-dioctadecanoyl-sn-glycerol 3-phosphate | cytosol | - | WP_039345157.1 | -
CDP-diacylglycerol synthetase (n-C18:0) | CTP + H+ + 1,2-dioctadecanoyl-sn-glycerol 3-phosphate => CDP-1,2-dioctadecanoylglycerol + Diphosphate | cytosol | 2.7.7.41 | WP_039341226.1 | -
Phosphatidylserine syntase (n-C18:0) | CDP-1,2-dioctadecanoylglycerol + L-Serine => CMP + H+ + Phosphatidylserine (dioctadecanoyl, n-C18:0) | cytosol | 2.7.8.8 | WP_039345520.1 | -
Phosphatidylserine decarboxylase (n-C18:0) | H+ + Phosphatidylserine (dioctadecanoyl, n-C18:0) => CO2 + Phosphatidylethanolamine (dioctadecanoyl, n-C18:0) | cytosol | 4.1.1.65 | WP_039340869.1 or WP_084060823.1 | -
Diacylglycerol kinase (n-C18:1) | 1,2-Diacyl-sn-glycerol (dioctadec-11-enoyl, n-C18:1) + ATP => ADP + H+ + 1,2-dioctadec-11-enoyl-sn-glycerol 3-phosphate | cytosol | - | WP_039345157.1 | -
CDP-diacylglycerol synthetase (n-C18:1) | CTP + H+ + 1,2-dioctadec-11-enoyl-sn-glycerol 3-phosphate => CDP-1,2-dioctadec-11-enoylglycerol + Diphosphate | cytosol | 2.7.7.41 | WP_039341226.1 | -
Phosphatidylserine syntase (n-C18:1) | CDP-1,2-dioctadec-11-enoylglycerol + L-Serine => CMP + H+ + Phosphatidylserine (dioctadec-11-enoyl, n-C18:1) | cytosol | 2.7.8.8 | WP_039345520.1 | -
Phosphatidylserine decarboxylase (n-C18:1) | H+ + Phosphatidylserine (dioctadec-11-enoyl, n-C18:1) => CO2 + Phosphatidylethanolamine (dioctadec-11-enoyl, n-C18:1) | cytosol | 4.1.1.65 | WP_039340869.1 or WP_084060823.1 | -
Lysophospholipase L2 (2-acylglycerophosphotidate, n-C16:1) | 2-hexadec-9-enoyl-sn-glycerol 3-phosphate + H2O => Glycerol 3-phosphate + 2 H+ + Hexadecenoate (n-C16:1) | cytosol | - | - | -
Glycerol-3-phosphate acyltransferase (C12:0) | Dodecanoyl-ACP (n-C12:0ACP) + Glycerol 3-phosphate => 1-dodecanoyl-sn-glycerol 3-phosphate + Acyl carrier protein | cytosol | 2.3.1.15 | - | -
1-tetradecanoyl-sn-glycerol 3-phosphate O-acyltransferase (n-C12:0) | 1-dodecanoyl-sn-glycerol 3-phosphate + Dodecanoyl-ACP (n-C12:0ACP) => Acyl carrier protein + 1,2-didodecanoyl-sn-glycerol 3-phosphate | cytosol | 2.3.1.51 | WP_039341193.1 or WP_039346449.1 | -
Glycerol-3-phosphate acyltransferase (C14:0) | Glycerol 3-phosphate + Myristoyl-ACP (n-C14:0ACP) => 1-tetradecanoyl-sn-glycerol 3-phosphate + Acyl carrier protein | cytosol | 2.3.1.15 | - | -
1-tetradecanoyl-sn-glycerol 3-phosphate O-acyltransferase (n-C14:0) | 1-tetradecanoyl-sn-glycerol 3-phosphate + Myristoyl-ACP (n-C14:0ACP) => Acyl carrier protein + 1,2-ditetradecanoyl-sn-glycerol 3-phosphate | cytosol | 2.3.1.51 | WP_039341193.1 or WP_039346449.1 | -
Glycerol-3-phosphate acyltransferase (C14:1) | Glycerol 3-phosphate + Cis-tetradec-7-enoyl-[acyl-carrier protein] (n-C14:1) => 1-tetradec-7-enoyl-sn-glycerol 3-phosphate + Acyl carrier protein | cytosol | 2.3.1.15 | - | -
1-tetradec-7-enoyl-sn-glycerol 3-phosphate O-acyltransferase (n-C14:1) | 1-tetradec-7-enoyl-sn-glycerol 3-phosphate + Cis-tetradec-7-enoyl-[acyl-carrier protein] (n-C14:1) => Acyl carrier protein + 1,2-ditetradec-7-enoyl-sn-glycerol 3-phosphate | cytosol | 2.3.1.51 | WP_039341193.1 or WP_039346449.1 | -
Glycerol-3-phosphate acyltransferase (C16:0) | Glycerol 3-phosphate + Palmitoyl-ACP (n-C16:0ACP) => 1-hexadecanoyl-sn-glycerol 3-phosphate + Acyl carrier protein | cytosol | 2.3.1.15 | - | -
1-hexadecanoyl-sn-glycerol 3-phosphate O-acyltransferase (n-C16:0) | 1-hexadecanoyl-sn-glycerol 3-phosphate + Palmitoyl-ACP (n-C16:0ACP) => Acyl carrier protein + 1,2-dihexadecanoyl-sn-glycerol 3-phosphate | cytosol | 2.3.1.51 | WP_039341193.1 or WP_039346449.1 | -
Glycerol-3-phosphate acyltransferase (C16:1) | Glycerol 3-phosphate + Cis-hexadec-9-enoyl-[acyl-carrier protein] (n-C16:1) => 1-hexadec-9-enoyl-sn-glycerol 3-phosphate + Acyl carrier protein | cytosol | 2.3.1.15 | - | -
1-hexadec-7-enoyl-sn-glycerol 3-phosphate O-acyltransferase (n-C16:1) | 1-hexadec-9-enoyl-sn-glycerol 3-phosphate + Cis-hexadec-9-enoyl-[acyl-carrier protein] (n-C16:1) => Acyl carrier protein + 1,2-dihexadec-9-enoyl-sn-glycerol 3-phosphate | cytosol | 2.3.1.51 | WP_039341193.1 or WP_039346449.1 | -
Glycerol-3-phosphate acyltransferase (C18:0) | Glycerol 3-phosphate + Octadecanoyl-ACP (n-C18:0ACP) => 1-octadecanoyl-sn-glycerol 3-phosphate + Acyl carrier protein | cytosol | 2.3.1.15 | - | -
1-octadecanoyl-sn-glycerol 3-phosphate O-acyltransferase (n-C18:0) | 1-octadecanoyl-sn-glycerol 3-phosphate + Octadecanoyl-ACP (n-C18:0ACP) => Acyl carrier protein + 1,2-dioctadecanoyl-sn-glycerol 3-phosphate | cytosol | 2.3.1.51 | WP_039341193.1 or WP_039346449.1 | -
Glycerol-3-phosphate acyltransferase (C18:1) | Glycerol 3-phosphate + Cis-octadec-11-enoyl-[acyl-carrier protein] (n-C18:1) => 1-octadec-11-enoyl-sn-glycerol 3-phosphate + Acyl carrier protein | cytosol | 2.3.1.15 | - | -
1-octadec-7-enoyl-sn-glycerol 3-phosphate O-acyltransferase (n-C18:1) | 1-octadec-11-enoyl-sn-glycerol 3-phosphate + Cis-octadec-11-enoyl-[acyl-carrier protein] (n-C18:1) => Acyl carrier protein + 1,2-dioctadec-11-enoyl-sn-glycerol 3-phosphate | cytosol | 2.3.1.51 | WP_039341193.1 or WP_039346449.1 | -
Glycerol-3-phosphate dehydrogenase (NAD) | Glycerol 3-phosphate + NAD+ <=> Dihydroxyacetone phosphate + H+ + NADH | cytosol | 1.1.1.94 | WP_052252191.1 | -
Lysophospholipase L2 (2-acylglycerophosphotidate, n-C18:1) | 2-octadec-11-enoyl-sn-glycerol 3-phosphate + H2O => Glycerol 3-phosphate + 2 H+ + Octadecenoate (n-C18:1) | cytosol | - | - | -
Lysophospholipase L2 (2-acylglycerophosphoethanolamine, n-C14:1) | 2-Acyl-sn-glycero-3-phosphoethanolamine (n-C14:1) + H2O => Sn-Glycero-3-phosphoethanolamine + H+ + Tetradecenoate (n-C14:1) | cytosol | - | - | -
Glycerophosphodiester phosphodiesterase (Glycerophosphoethanolamine) | Sn-Glycero-3-phosphoethanolamine + H2O => Ethanolamine + Glycerol 3-phosphate + H+ | cytosol | 3.1.4.46 | - | -
2-acyl-glycerophospho-ethanolamine acyltransferase (n-C14:1) | 2-Acyl-sn-glycero-3-phosphoethanolamine (n-C14:1) + ATP + Tetradecenoate (n-C14:1) => AMP + Phosphatidylethanolamine (ditetradec-7-enoyl, n-C14:1) + Diphosphate | cytosol | - | - | -
Lysophospholipase L2 (2-acylglycerophosphoethanolamine, n-C16:0) | 2-Acyl-sn-glycero-3-phosphoethanolamine (n-C16:0) + H2O => Sn-Glycero-3-phosphoethanolamine + H+ + Hexadecanoate (n-C16:0) | cytosol | 3.1.1.5 | WP_052252203.1 | -
2-acyl-glycerophospho-glycerol acyltransferase (n-C16:0) | 2-Acyl-sn-glycero-3-phosphoglycerol (n-C16:0) + ATP + Hexadecanoate (n-C16:0) => AMP + Phosphatidylglycerol (dihexadecanoyl, n-C16:0) + Diphosphate | cytosol | - | - | -
Lysophospholipase L2 (2-acylglycerophosphoethanolamine, n-C18:0) | 2-Acyl-sn-glycero-3-phosphoethanolamine (n-C18:0) + H2O => Sn-Glycero-3-phosphoethanolamine + H+ + Octadecanoate (n-C18:0) | cytosol | 3.1.1.5 | WP_052252203.1 | -
Phosphatidate phosphatase (periplasmic, n-C12:0) | H2O + 1,2-didodecanoyl-sn-glycerol 3-phosphate => 1,2-Diacyl-sn-glycerol (didodecanoyl, n-C12:0) + Phosphate | periplasm | - | - | -
Phosphatidate phosphatase (periplasmic, n-C14:1) | H2O + 1,2-ditetradec-7-enoyl-sn-glycerol 3-phosphate => 1,2-Diacyl-sn-glycerol (ditetradec-7-enoyl, n-C14:1) + Phosphate | periplasm | - | - | -
Phosphatidate phosphatase (periplasmic, n-C16:0) | H2O + 1,2-dihexadecanoyl-sn-glycerol 3-phosphate => 1,2-Diacyl-sn-glycerol (dihexadecanoyl, n-C16:0) + Phosphate | periplasm | 3.1.3.4 | - | -
Phosphatidate phosphatase (periplasmic, n-C16:1) | H2O + 1,2-dihexadec-9-enoyl-sn-glycerol 3-phosphate => 1,2-Diacyl-sn-glycerol (dihexadec-9-enoyl, n-C16:1) + Phosphate | periplasm | - | - | -
Phosphatidate phosphatase (periplasmic, n-C18:0) | H2O + 1,2-dioctadecanoyl-sn-glycerol 3-phosphate => 1,2-Diacyl-sn-glycerol (dioctadecanoyl, n-C18:0) + Phosphate | periplasm | - | - | -
Phospholipase A1 (phosphatidate, n-C16:1) (periplasm) | H2O + 1,2-dihexadec-9-enoyl-sn-glycerol 3-phosphate => 2-hexadec-9-enoyl-sn-glycerol 3-phosphate + Hexadecenoate (n-C16:1) | periplasm | - | - | -
Phospholipase A1 (phosphatidate, n-C18:1) (periplasm) | H2O + 1,2-dioctadec-11-enoyl-sn-glycerol 3-phosphate => 2-octadec-11-enoyl-sn-glycerol 3-phosphate + Octadecenoate (n-C18:1) | periplasm | - | - | -
Phospholipase A1 (phosphatidylethanolamine, n-C14:1) (periplasm) | H2O + Phosphatidylethanolamine (ditetradec-7-enoyl, n-C14:1) => 2-Acyl-sn-glycero-3-phosphoethanolamine (n-C14:1) + H+ + Tetradecenoate (n-C14:1) | periplasm | - | - | -
Phospholipase A1 (phosphatidylethanolamine, n-C16:0) (periplasm) | H2O + Phosphatidylethanolamine (dihexadecanoyl, n-C16:0) => 2-Acyl-sn-glycero-3-phosphoethanolamine (n-C16:0) + H+ + Hexadecanoate (n-C16:0) | periplasm | 3.1.1.32 | - | -
Phospholipase A1 (phosphatidylethanolamine, n-C18:0) (periplasm) | H2O + Phosphatidylethanolamine (dioctadecanoyl, n-C18:0) => 2-Acyl-sn-glycero-3-phosphoethanolamine (n-C18:0) + H+ + Octadecanoate (n-C18:0) | periplasm | 3.1.1.32 | - | -
Phospholipase A1 (phosphatidylglycerol, n-C12:0) (periplasm) | H2O + Phosphatidylglycerol (didodecanoyl, n-C12:0) => 2-Acyl-sn-glycero-3-phosphoglycerol (n-C12:0) + Dodecanoate (n-C12:0) + H+ | periplasm | - | - | -
Phospholipase A1 (phosphatidylglycerol, n-C16:0) (periplasm) | H2O + Phosphatidylglycerol (dihexadecanoyl, n-C16:0) => 2-Acyl-sn-glycero-3-phosphoglycerol (n-C16:0) + H+ + Hexadecanoate (n-C16:0) | periplasm | - | - | -
Phospholipase A2 (phosphatidate, n-C14:1) (periplasm) | H2O + 1,2-ditetradec-7-enoyl-sn-glycerol 3-phosphate => 1-tetradec-7-enoyl-sn-glycerol 3-phosphate + H+ + Tetradecenoate (n-C14:1) | periplasm | 3.1.1.4 | - | -
Lysophospholipase L1 (2-acylglycerophosphotidate, n-C14:1) (periplasm) | 1-tetradec-7-enoyl-sn-glycerol 3-phosphate + H2O => Glycerol 3-phosphate + H+ + Tetradecenoate (n-C14:1) | periplasm | 3.1.1.5 | - | -
Phospholipase A2 (phosphatidylethanolamine, n-C12:0) (periplasm) | H2O + Phosphatidylethanolamine (didodecanoyl, n-C12:0) => 1-Acyl-sn-glycero-3-phosphoethanolamine (n-C12:0) + Dodecanoate (n-C12:0) + H+ | periplasm | - | - | -
Lysophospholipase L1 (2-acylglycerophosphoethanolamine, n-C12:0) (periplasm) | 1-Acyl-sn-glycero-3-phosphoethanolamine (n-C12:0) + H2O => Dodecanoate (n-C12:0) + Sn-Glycero-3-phosphoethanolamine + H+ | periplasm | - | - | -
Phospholipase A2 (phosphatidylethanolamine, n-C14:0) (periplasm) | H2O + Phosphatidylethanolamine (ditetradecanoyl, n-C14:0) => 1-Acyl-sn-glycero-3-phosphoethanolamine (n-C14:0) + H+ + Tetradecanoate (n-C14:0) | periplasm | - | - | -
Lysophospholipase L1 (2-acylglycerophosphoethanolamine, n-C14:0) (periplasm) | 1-Acyl-sn-glycero-3-phosphoethanolamine (n-C14:0) + H2O => Sn-Glycero-3-phosphoethanolamine + H+ + Tetradecanoate (n-C14:0) | periplasm | - | - | -
Cardiolipin hydrolase (periplasm, n-C14:0) | Cardiolipin (tetratetradecanoyl, n-C14:0) + H2O => H+ + 1,2-ditetradecanoyl-sn-glycerol 3-phosphate + Phosphatidylglycerol (ditetradecanoyl, n-C14:0) | periplasm | - | - | -
Phosphatidate phosphatase (periplasmic, n-C14:0) | H2O + 1,2-ditetradecanoyl-sn-glycerol 3-phosphate => 1,2-Diacyl-sn-glycerol (ditetradecanoyl, n-C14:0) + Phosphate | periplasm | - | - | -
Cardiolipin synthase (periplasmic, n-C14:0) | 2 Phosphatidylglycerol (ditetradecanoyl, n-C14:0) <=> Cardiolipin (tetratetradecanoyl, n-C14:0) + Glycerol | periplasm | - | - | -